One subsystem of KpSC_pan_metabolic_model_v2 (lazzarigioele/paper_gempipe), a genome-scale metabolic model of Klebsiella pneumoniae subsp. pneumoniae MGH 78578: 1 reaction.
The model file names no subsystems; reactions are grouped by the subsystem or pathway that their identifiers have in BiGG, VMH, KEGG or MetaCyc, so a group may be only a fragment of its pathway.

Boundary reactions, extracellular space, leaves the system: Choline.

Subsystem: type IV lipoteichoic acid biosynthesis (S. pneumoniae)